Succinivibrio_dextrinosolvens (ChildrenGutMicrobialGEMs), a genome-scale metabolic model of Succinivibrio dextrinosolvens: subsystems with one or two reactions

Taurine and hypotaurine metabolism
- H+ + ATP + Acetate <-> Acetylphosphate + ADP in the cytosol. ATP:acetate phosphotransferase (EC 2.7.2.1), no gene assigned.
- H+ + Acetyl-CoA + Phosphate <-> Acetylphosphate + CoA in the cytosol. Acetyl-CoA:orthophosphate acetyltransferase (EC 2.3.1.8), no gene assigned.

Benzoate degradation
- H+ + 4-Carboxymuconolactone -> 3-oxoadipate-enol-lactone + CO2 in the cytosol. 4-Carboxymuconolactone carboxy-lyase (EC 4.1.1.44), no gene assigned.

D-Alanine metabolism
- L-Alanine <-> D-Alanine in the cytosol. L-Alanine racemase (EC 5.1.1.1), no gene assigned.
- ATP + 2 D-Alanine -> H+ + ADP + Phosphate + Ala-Ala in the cytosol. D-AlanineD-Alanine ligase (ADP-forming) (EC 6.3.2.4), no gene assigned.

Inositol phosphate metabolism
- H2O + Inositol 4-phosphate -> H+ + Phosphate + L-Inositol in the cytosol. myo-Inositol 4-phosphate phosphahydrolase (EC 3.1.3.25), no gene assigned.
- H2O + Inositol 1-phosphate -> H+ + Phosphate + L-Inositol in the cytosol. myo-Inositol 1-phosphate phosphahydrolase (EC 3.1.3.25), no gene assigned.

beta-Alanine metabolism
- H+ + L-Aspartate -> CO2 + beta-Alanine in the cytosol. L-Aspartate 1-carboxy-lyase (EC 4.1.1.11), no gene assigned.
- ATP + beta-Alanine + Pantoate -> PPi + AMP + PAN in the cytosol. Pantoate beta alanine ligase AMP forming (EC 6.3.2.1), no gene assigned.

Aminobenzoate degradation
- H2O + Benzamide -> NH3 + Benzoate in the cytosol. Acylamide aminohydrolase (EC 3.5.1.4), no gene assigned.

Glycerolipid metabolism
- NAD + Glycerol <-> H+ + NADH + D-Glyceraldehyde in the cytosol. Glycerol:NAD+ oxidoreductase (EC 1.1.1.-), no gene assigned.
- ATP + Glycerol <-> ADP + Glycerol-3-phosphate in the cytosol. ATP:glycerol 3-phosphotransferase (EC 2.7.1.30), no gene assigned.

Butanoate metabolism
- H+ + ATP + CoA + Acetoacetate -> PPi + AMP + Acetoacetyl-CoA in the cytosol. Acetoacetate:CoA ligase (AMP-forming) (EC 6.2.1.16), no gene assigned.
- H+ + NADH + Butanal <-> NAD + n-Butanol in the cytosol. rxn02527 (EC 1.1.1.-), no gene assigned.

Glutathione metabolism
- H2O + Cys-Gly <-> Glycine + L-Cysteine in the cytosol. membrane alanyl aminopeptidase (EC 3.4.11.1), no gene assigned.
- L-Glutamate + Cys-Gly -> H2O + GSH in the cytosol. glutathione hydralase (periplasmic) (EC 2.3.2.2), encoded by unknown gene.

Carbon fixation in photosynthetic organisms
- Glyceraldehyde3-phosphate + D-fructose-6-phosphate <-> D-Xylulose5-phosphate + D-Erythrose4-phosphate in the cytosol. D-Fructose 6-phosphate:D-glyceraldehyde-3-phosphate glycolaldehyde (EC 2.2.1.1), no gene assigned.
- Sedoheptulose 1,7-bisphosphate <-> Glycerone-phosphate + D-Erythrose4-phosphate in the cytosol. Sedoheptulose 1,7-bisphosphate D-glyceraldehyde-3-phosphate-lyase (EC 4.1.2.-), no gene assigned.

Carbon metabolism
- Citrate <-> Isocitrate in the cytosol. citrate hydro-lyase (EC 4.2.1.3), no gene assigned.
- CoA + NAD + 2-Oxoglutarate -> CO2 + NADH + Succinyl-CoA in the cytosol. 2-Oxogluterate dehydrogenase (EC 1.2.4.2), encoded by unknown gene.

Phosphonate and phosphinate metabolism
- Pyruvate + Ciliatine <-> L-Alanine + Phosphonoacetaldehyde in the cytosol. (2-Aminoethyl)phosphonate:pyruvate aminotransferase (EC 2.6.1.37), no gene assigned.

Carbon fixation pathways in prokaryotes
- Fumarate + FADH2 -> Succinate + FAD in the cytosol. Succinate:(acceptor) oxidoreductase (EC 1.3.99.1), no gene assigned.

Styrene degradation
- H2O + Acrylamide -> NH3 + Acrylate in the cytosol. AMID5 (EC 3.5.1.4), no gene assigned.

Tropane, piperidine and pyridine alkaloid biosynthesis
- 2-Aminoadipate 6-semialdehyde -> H+ + H2O + delta1-Piperideine-6-L-carboxylate in the cytosol. 2-Aminoadipate 6-semialdehyde (EC 1.4.1.18), encoded by unknown gene.

Lysine degradation
- 2-Oxo-6-aminocaproate -> H+ + H2O + delta1-Piperideine-2-carboxylate in the cytosol. 6-Amino-2-oxohexanoate cyclation, encoded by unknown gene.

Toluene degradation
- H2O + NADP + p-Hydroxybenzaldehyde -> 2 H+ + NADPH + 4-Hydroxybenzoate in the cytosol. 4-Hydroxybenzaldehyde:NADP+ oxidoreductase (EC 1.2.1.7), encoded by unknown gene.

Biosynthesis of amino acids
- 3 H+ + 2 NADH + L-Histidine -> H2O + L-Histidinol + 2 NAD in the cytosol. L-Histidinol:NAD+ oxidoreductase (EC 1.1.1.23), encoded by unknown gene.